One subsystem of miBC2022_Pumilibacter_muris_CLA_AA_M08-draft (thh32/MiMiC2), a genome-scale metabolic model of an organism or community that the file does not name: 17 reactions and 8 genes.

1. Acetyl-CoA:carbon-dioxide ligase (ADP-forming), EC 6.4.1.2
   ATP + Acetyl-CoA + H2CO3 -> H+ + ADP + Phosphate + Malonyl-CoA  (cytosol)
   Genes: (NODE_1_length_542186_cov_348.989008_402428_401100 or NODE_2_length_407529_cov_358.911617_328750_327365 or NODE_2_length_407529_cov_358.911617_326320_325574) and NODE_2_length_407529_cov_358.911617_327203_326427

2. Malonyl-CoA:[acyl-carrier-protein] S-malonyltransferase, EC 2.3.1.39
   Malonyl-CoA + ACP -> CoA + Malonyl-acyl-carrierprotein-  (cytosol)

3. Octanoyl-[acyl-carrier protein]:malonyl-[acyl-carrier-protein] C-acyltransferase (decarboxylating), EC 2.3.1.179, 2.3.1.41
   H+ + Octanoyl-ACP + Malonyl-acyl-carrierprotein- -> CO2 + 3-oxodecanoyl-acp + ACP  (cytosol)
   Genes: NODE_2_length_407529_cov_358.911617_330738_329512 or NODE_2_length_407529_cov_358.911617_333681_332743

4. acetyl-CoA:[acyl-carrier-protein] S-acetyltransferase, EC 2.3.1.180
   Acetyl-CoA + ACP <-> CoA + Acetyl-ACP  (cytosol)
   Genes: NODE_2_length_407529_cov_358.911617_333696_332743

5. Acyl-[acyl-carrier-protein]:malonyl-[acyl-carrier-protein] C-acyltransferase (decarboxylating), EC 2.3.1.179, 2.3.1.41
   H+ + Malonyl-acyl-carrierprotein- + Acetyl-ACP -> CO2 + ACP + Acetoacetyl-ACP  (cytosol)
   Genes: NODE_2_length_407529_cov_358.911617_330738_329512 or NODE_2_length_407529_cov_358.911617_333681_332743

6. Tetradecanoyl-[acyl-carrier protein]:malonyl-[acyl-carrier-protein] C-acyltransferase (decarboxylating), EC 2.3.1.179, 2.3.1.41
   H+ + Myristoyl-ACP + Malonyl-acyl-carrierprotein- -> CO2 + ACP + 3-oxohexadecanoyl-acp  (cytosol)
   Genes: NODE_2_length_407529_cov_358.911617_330738_329512 or NODE_2_length_407529_cov_358.911617_333681_332743

7. dodecanoyl-[acyl-carrier-protein]:malonyl-[acyl-carrier-protein] C-acyltransferase (decarboxylating), EC 2.3.1.179, 2.3.1.41
   H+ + Dodecanoyl-ACP + Malonyl-acyl-carrierprotein- -> CO2 + ACP + 3-oxotetradecanoyl-acp  (cytosol)
   Genes: NODE_2_length_407529_cov_358.911617_330738_329512 or NODE_2_length_407529_cov_358.911617_333681_332743

8. butyryl-[acyl-carrier protein]:malonyl-[acyl-carrier-protein] C-acyltransferase (decarboxylating), EC 2.3.1.179, 2.3.1.41
   H+ + Butyryl-ACP + Malonyl-acyl-carrierprotein- -> CO2 + ACP + 3-Oxohexanoyl-[acp]  (cytosol)
   Genes: NODE_2_length_407529_cov_358.911617_330738_329512 or NODE_2_length_407529_cov_358.911617_333681_332743

9. Decanoyl-[acyl-carrier protein]:malonyl-[acyl-carrier-protein] C-acyltransferase (decarboxylating), EC 2.3.1.179, 2.3.1.41
   H+ + Decanoyl-ACP + Malonyl-acyl-carrierprotein- -> CO2 + ACP + 3-oxododecanoyl-acp  (cytosol)
   Genes: NODE_2_length_407529_cov_358.911617_330738_329512 or NODE_2_length_407529_cov_358.911617_333681_332743

10. hexanoyl-[acyl-carrier protein]:malonyl-[acyl-carrier-protein] C-acyltransferase (decarboxylating), EC 2.3.1.179, 2.3.1.41
   H+ + Hexanoyl-ACP + Malonyl-acyl-carrierprotein- -> CO2 + ACP + 3-oxooctanoyl-acp  (cytosol)
   Genes: NODE_2_length_407529_cov_358.911617_330738_329512 or NODE_2_length_407529_cov_358.911617_333681_332743

11. Butyryl-[acyl-carrier protein]:malonyl-CoA C-acyltransferase(decarboxylating, oxoacyl- and enoyl-reducing), EC 1.3.1.9
   H+ + NADH + But-2-enoyl-[acyl-carrier protein] -> NAD + Butyryl-ACP  (cytosol)
   Genes: NODE_3_length_264418_cov_367.729160_243712_244857

12. Tetradecanoyl-[acyl-carrier protein]:malonyl-CoA C-acyltransferase(decarboxylating, oxoacyl- and enoyl-reducing), EC 1.3.1.9
   H+ + NADH + (2E)-Tetradecenoyl-[acp] -> NAD + Myristoyl-ACP  (cytosol)
   Genes: NODE_3_length_264418_cov_367.729160_243712_244857

13. Dodecanoyl-[acyl-carrier protein]:malonyl-CoA C-acyltransferase(decarboxylating, oxoacyl- and enoyl-reducing), EC 1.3.1.9
   H+ + NADH + (2E)-Dodecenoyl-[acp] -> NAD + Dodecanoyl-ACP  (cytosol)
   Genes: NODE_3_length_264418_cov_367.729160_243712_244857

14. Octanoyl-[acyl-carrier protein]:malonyl-CoA C-acyltransferase(decarboxylating, oxoacyl- and enoyl-reducing), EC 1.3.1.9
   H+ + NADH + (2E)-Octenoyl-[acp] -> NAD + Octanoyl-ACP  (cytosol)
   Genes: NODE_3_length_264418_cov_367.729160_243712_244857

15. Hexanoyl-[acyl-carrier protein]:malonyl-CoA C-acyltransferase(decarboxylating, oxoacyl- and enoyl-reducing), EC 1.3.1.9
   H+ + NADH + (2E)-Hexenoyl-[acp] -> NAD + Hexanoyl-ACP  (cytosol)
   Genes: NODE_3_length_264418_cov_367.729160_243712_244857

16. Decanoyl-[acyl-carrier protein]:malonyl-CoA C-acyltransferase(decarboxylating, oxoacyl- and enoyl-reducing), EC 1.3.1.9
   H+ + NADH + (2E)-Decenoyl-[acp] -> NAD + Decanoyl-ACP  (cytosol)
   Genes: NODE_3_length_264418_cov_367.729160_243712_244857

17. Hexadecanoyl-[acyl-carrier protein]:malonyl-CoA C-acyltransferase(decarboxylating, oxoacyl- and enoyl-reducing), EC 1.3.1.9
   H+ + NADH + (2E)-Hexadecenoyl-[acp] -> NAD + hexadecanoyl-acp  (cytosol)
   Genes: NODE_3_length_264418_cov_367.729160_243712_244857

Genes: NODE_1_length_542186_cov_348.989008_402428_401100, NODE_2_length_407529_cov_358.911617_328750_327365, NODE_2_length_407529_cov_358.911617_326320_325574, NODE_2_length_407529_cov_358.911617_327203_326427, NODE_3_length_264418_cov_367.729160_243712_244857, NODE_2_length_407529_cov_358.911617_330738_329512, NODE_2_length_407529_cov_358.911617_333681_332743, NODE_2_length_407529_cov_358.911617_333696_332743

Subsystem: fatty acid biosynthesis initiation (type I)